Microbial metabolism in diverse environments - Candidatus Nanohalovita haloferacivicina
KEGG pathway nhf01120
Organism: Candidatus Nanohalovita haloferacivicina (Prokaryotes > Archaea > Nanohalarchaeota > Nanohalovita)
Derived from the reference map by orthology, which does not show that the pathway is active here.
Only part of this genome's gene assignments is listed here.
Class: Pathway map

## Reactions
  Succinate <=> Succinyl-CoA. ATP + Succinate + CoA <=> ADP + Orthophosphate + Succinyl-CoA (R00405, EC 6.2.1.5). Catalysed by succinyl-CoA synthetase alpha subunit: sucD (HBNXNv_1006).
  Glycine <=> L-Serine. 5,10-Methylenetetrahydrofolate + Glycine + H2O <=> Tetrahydrofolate + L-Serine (R00945, EC 2.1.2.1). Catalysed by glycine hydroxymethyltransferase: glyA (HBNXNv_0142).
  3'-Phosphoadenylyl sulfate <=> Sulfite. Thioredoxin + 3'-Phosphoadenylyl sulfate <=> Thioredoxin disulfide + Sulfite + Adenosine 3',5'-bisphosphate (R02021, EC 1.8.4.8). Catalysed by phosphoadenosine phosphosulfate reductase: cysH (HBNXNv_1197).
  Acetate <=> Acetyl-CoA. ATP + Acetate + CoA <=> ADP + Acetyl-CoA + Orthophosphate (R00229, EC 6.2.1.13). Catalysed by acetate---CoA ligase (ADP-forming): acdA (HBNXNv_0052).
  Pyruvate <=> Phosphoenolpyruvate. ATP + Pyruvate <=> ADP + Phosphoenolpyruvate (R00200, EC 2.7.1.40). Catalysed by pyruvate kinase: pyk (HBNXNv_0446).
  Pyruvate <=> Acetyl-CoA. Pyruvate + CoA + NAD+ <=> Acetyl-CoA + CO2 + NADH + H+ (R00209, EC 1.2.1.104). Catalysed by pyruvate dehydrogenase E1 component subunit alpha: pdhA (HBNXNv_0051).
  L-Serine <=> 5,10-Methylenetetrahydromethanopterin. L-Serine + 5,6,7,8-Tetrahydromethanopterin <=> 5,10-Methylenetetrahydromethanopterin + Glycine + H2O (R09099, EC 2.1.2.1). Catalysed by glycine hydroxymethyltransferase: glyA.
  UDP-glucose <=> UDP-glucuronate. UDP-glucose + H2O + 2 NAD+ <=> UDP-glucuronate + 2 NADH + 2 H+ (R00286, EC 1.1.1.22). Catalysed by UDPglucose 6-dehydrogenase: ugd (HBNXNv_1201).

## Other genes on the map
  fdx (HBNXNv_0527): ferredoxin, 2Fe-2S [K04755]
